Transport, Inner Membrane in Escherichia coli (genome 562.28203) (part 1 of 3)
Subsystem of BiGGr 562_28203, a genome-scale metabolic model of Escherichia coli (genome 562.28203). It holds 365 reactions and 260 genes.
The model file names no subsystems; reactions are grouped by the subsystem or pathway that their identifiers have in BiGG, VMH, KEGG or MetaCyc, so a group may be only a fragment of its pathway.

- phosphonatoenolpyruvate [cytosol] + sucrose [periplasm] -> pyruvate [cytosol] + sucrose 6(F)-phosphate(2-) [cytosol]. sucrose transport via PEP:Pyr  (periplasm), encoded by KMDMHLFH_02483 and KMDMHLFH_02481 and KMDMHLFH_02482 and KMDMHLFH_02493.
- hydron [periplasm] + pyruvate [periplasm] <-> hydron [cytosol] + pyruvate [cytosol]. pyruvate reversible transport via proton symport (periplasm), no gene assigned.
- 2-oxoglutarate(2-) [periplasm] + hydron [periplasm] <-> 2-oxoglutarate(2-) [cytosol] + hydron [cytosol]. 2-oxoglutarate reversible transport via symport (periplasm), encoded by KMDMHLFH_02692.
- hydron [periplasm] + thymidine [periplasm] <-> hydron [cytosol] + thymidine [cytosol]. thymidine transport in via proton symport (periplasm), encoded by KMDMHLFH_02471.
- hydron [periplasm] + L-tryptophan zwitterion [periplasm] <-> hydron [cytosol] + L-tryptophan zwitterion [cytosol]. L-tryptophan reversible transport via proton symport (periplasm), encoded by KMDMHLFH_03402 or KMDMHLFH_03975 or KMDMHLFH_00117.
- hydron [periplasm] + L-tyrosine [periplasm] <-> hydron [cytosol] + L-tyrosine [cytosol]. L-tyrosine reversible transport via proton symport (periplasm), encoded by KMDMHLFH_01925 or KMDMHLFH_00117.
- hydron [periplasm] + xanthosine [periplasm] <-> hydron [cytosol] + xanthosine [cytosol]. Xanthosine transport via proton symport (periplasm), encoded by KMDMHLFH_02471.
- acetoacetate [periplasm] + hydron [periplasm] <-> acetoacetate [cytosol] + hydron [cytosol]. acetoacetate transport via proton symport  (periplasm), encoded by KMDMHLFH_02307.
- aldehydo-L-arabinose [periplasm] + hydron [periplasm] <-> aldehydo-L-arabinose [cytosol] + hydron [cytosol]. L-arabinose transport via proton symport (periplasm), encoded by KMDMHLFH_02960.
- aldehydo-L-arabinose [cytosol] + hydron [periplasm] -> aldehydo-L-arabinose [periplasm] + hydron [cytosol]. L-arabinose transport via proton antiport (periplasm), encoded by KMDMHLFH_01589.
- aldehydo-L-arabinose [periplasm] + ATP(4-) [cytosol] + H2O [cytosol] -> ADP(3-) [cytosol] + aldehydo-L-arabinose [cytosol] + hydron [cytosol] + phosphate [cytosol]. L-arabinose transport via ABC system (periplasm) (EC 3.6.3.17), encoded by KMDMHLFH_01917 and KMDMHLFH_01919 and KMDMHLFH_01918.
- adenine [periplasm] + hydron [periplasm] <-> adenine [cytosol] + hydron [cytosol]. adenine transport via proton symport (reversible) (periplasm), encoded by KMDMHLFH_03904 or KMDMHLFH_03980 or KMDMHLFH_03936.
- adenosine [periplasm] + hydron [periplasm] <-> adenosine [cytosol] + hydron [cytosol]. adenosine transport in via proton symport (periplasm), encoded by KMDMHLFH_02471.
- 1-(5-hydroxy-2-oxo-2,3-dihydroimidazol-4-yl)urea [periplasm] + hydron [periplasm] <-> 1-(5-hydroxy-2-oxo-2,3-dihydroimidazol-4-yl)urea [cytosol] + hydron [cytosol]. allantoin transport in via proton symport (periplasm), encoded by KMDMHLFH_00553.
- L-asparagine [periplasm] + hydron [periplasm] <-> L-asparagine [cytosol] + hydron [cytosol]. L-asparagine reversible transport via proton symport (periplasm), encoded by KMDMHLFH_01516.
- alpha-L-fucose [periplasm] + hydron [periplasm] <-> alpha-L-fucose [cytosol] + hydron [cytosol]. L-fucose transport via proton symport (periplasm), encoded by KMDMHLFH_02892.
- galactarate(2-) [periplasm] + hydron [periplasm] <-> galactarate(2-) [cytosol] + hydron [cytosol]. D-galactarte transport via proton symport, reversible (periplasm), encoded by KMDMHLFH_02880 or KMDMHLFH_03367.
- cytidine [periplasm] + hydron [periplasm] <-> cytidine [cytosol] + hydron [cytosol]. cytidine transport in via proton symport (periplasm), encoded by KMDMHLFH_02471.
- acetate [periplasm] + hydron [periplasm] <-> acetate [cytosol] + hydron [cytosol]. acetate reversible transport via proton symport (periplasm), encoded by KMDMHLFH_00018.
- 2-dehydro-3-deoxy-D-gluconate [periplasm] + hydron [periplasm] <-> 2-dehydro-3-deoxy-D-gluconate [cytosol] + hydron [cytosol]. 2-dehydro-3-deoxy-D-gluconate transport via proton symport, reversible (periplasm), encoded by KMDMHLFH_04189.
- butyrate [periplasm] + hydron [periplasm] <-> butyrate [cytosol] + hydron [cytosol]. Butyrate transport via proton symport, reversible (periplasm), encoded by KMDMHLFH_02307.
- (R)-carnitine [periplasm] + hydron [periplasm] <-> (R)-carnitine [cytosol] + hydron [cytosol]. L-carnitine outward transport (H+ antiport), encoded by KMDMHLFH_04397.
- (S)-carnitine [periplasm] + hydron [periplasm] <-> (S)-carnitine [cytosol] + hydron [cytosol]. D-carnitine outward transport (H+ antiport), encoded by KMDMHLFH_04397.
- (S)-carnitine [cytosol] + (R)-carnitine [periplasm] -> (S)-carnitine [periplasm] + (R)-carnitine [cytosol]. L-carnitine/D-carnitine antiporter (periplasm), encoded by KMDMHLFH_00047.
- ATP(4-) [cytosol] + (S)-carnitine [periplasm] + H2O [cytosol] -> ADP(3-) [cytosol] + (S)-carnitine [cytosol] + hydron [cytosol] + phosphate [cytosol]. D-carnitine transport via ABC system (periplasm), encoded by KMDMHLFH_02752 and KMDMHLFH_02750 and KMDMHLFH_02751.
- (E)-4-(trimethylammonio)but-2-enoate [periplasm] + hydron [periplasm] <-> (E)-4-(trimethylammonio)but-2-enoate [cytosol] + hydron [cytosol]. cronobetaine outward transport (H+ antiport), encoded by KMDMHLFH_04397.
- hydron [periplasm] + phenylacetaldehyde [periplasm] <-> hydron [cytosol] + phenylacetaldehyde [cytosol]. phenylacetaldehyde reversible transport via proton symport (periplasm), no gene assigned.
- hydron [periplasm] + (S)-lactate [periplasm] <-> hydron [cytosol] + (S)-lactate [cytosol]. L-lactate reversible transport via proton symport (periplasm), encoded by KMDMHLFH_03856 or KMDMHLFH_03193.
- hydron [periplasm] + L-idonate [periplasm] <-> hydron [cytosol] + L-idonate [cytosol]. L-idonate transport via proton symport, reversible (periplasm) (EC 3.6.3), encoded by KMDMHLFH_04584.
- hydron [cytosol] + 3H-indole [cytosol] -> hydron [periplasm] + 3H-indole [periplasm]. Indole transport via proton symport, irreversible (periplasm), encoded by (KMDMHLFH_03507 and KMDMHLFH_03506) and KMDMHLFH_03282.
- 2 hydron [periplasm] + succinate(2-) [periplasm] -> 2 hydron [cytosol] + succinate(2-) [cytosol]. succinate transport via proton symport (2 H) (periplasm), encoded by KMDMHLFH_03782 or KMDMHLFH_00018.
- hydron [periplasm] + L-proline [periplasm] <-> hydron [cytosol] + L-proline [cytosol]. L-proline reversible transport via proton symport (periplasm), encoded by KMDMHLFH_04397 or KMDMHLFH_00444.
- D-glycerate [periplasm] + hydron [periplasm] <-> D-glycerate [cytosol] + hydron [cytosol]. D-glycerate transport via proton symport, reversible (periplasm), encoded by KMDMHLFH_03367 or KMDMHLFH_02880.
- L-glutamate(1-) [periplasm] + hydron [periplasm] <-> L-glutamate(1-) [cytosol] + hydron [cytosol]. L-glutamate transport via proton symport, reversible (periplasm), encoded by KMDMHLFH_04391.
- gamma-aminobutyric acid [cytosol] + L-glutamate(1-) [periplasm] <-> gamma-aminobutyric acid [periplasm] + L-glutamate(1-) [cytosol]. 4-aminobutyrate/glutamate antiport (periplasm), encoded by KMDMHLFH_01547.
- gamma-aminobutyric acid [periplasm] + hydron [periplasm] -> gamma-aminobutyric acid [cytosol] + hydron [cytosol]. 4-aminobutyrate transport in via proton symport (periplasm), encoded by KMDMHLFH_02734.
- hydron [periplasm] + L-histidine zwitterion [periplasm] <-> hydron [cytosol] + L-histidine zwitterion [cytosol]. L-histidine reversible transport via proton symport (periplasm), encoded by KMDMHLFH_00117.
- aldehydo-D-galacturonate [periplasm] + hydron [periplasm] <-> aldehydo-D-galacturonate [cytosol] + hydron [cytosol]. D-galacturonate transport via proton symport, reversible (periplasm), encoded by KMDMHLFH_03337.
- D-gluconate [periplasm] + hydron [periplasm] <-> D-gluconate [cytosol] + hydron [cytosol]. D-gluconate transport via proton symport, reversible (periplasm), encoded by KMDMHLFH_03688 or KMDMHLFH_03657 or KMDMHLFH_04584.
- D-glucarate(2-) [periplasm] + hydron [periplasm] <-> D-glucarate(2-) [cytosol] + hydron [cytosol]. D-glucarate transport via proton symport, reversible (periplasm), encoded by KMDMHLFH_03367 or KMDMHLFH_02880.
- hydron [periplasm] + 3-phenylpropionate [periplasm] <-> hydron [cytosol] + 3-phenylpropionate [cytosol]. 3-phenylpropionate transport via proton symport, reversible (periplasm), encoded by KMDMHLFH_02588.
- D-glucopyranuronate [periplasm] + hydron [periplasm] <-> D-glucopyranuronate [cytosol] + hydron [cytosol]. D-glucuronate transport via proton symport, reversible (periplasm), encoded by KMDMHLFH_04189 or KMDMHLFH_03337.
- glycolate [periplasm] + hydron [periplasm] <-> glycolate [cytosol] + hydron [cytosol]. glycolate transport via proton symport, reversible (periplasm), encoded by KMDMHLFH_03856 or KMDMHLFH_03193.
- hydron [periplasm] + hexanoate [periplasm] <-> hydron [cytosol] + hexanoate [cytosol]. hexanoate transport via proton symport, reversible (periplasm), encoded by KMDMHLFH_02307.
- hydron [periplasm] + (R)-lactate [periplasm] <-> hydron [cytosol] + (R)-lactate [cytosol]. D-lactate transport via proton symport (periplasm), encoded by KMDMHLFH_03856 or KMDMHLFH_03193.
- hydron [periplasm] + L-phenylalanine zwitterion [periplasm] <-> hydron [cytosol] + L-phenylalanine zwitterion [cytosol]. L-phenylalanine reversible transport via proton symport (periplasm), encoded by KMDMHLFH_00586 or KMDMHLFH_00117.
- 5-dehydro-D-gluconate [periplasm] + hydron [periplasm] <-> 5-dehydro-D-gluconate [cytosol] + hydron [cytosol]. 5-Dehydro-D-gluconate transport via proton symport, reversible (periplasm), encoded by KMDMHLFH_04584.
- S-methyl-5-thio-D-ribofuranose [cytosol] + hydron [cytosol] -> S-methyl-5-thio-D-ribofuranose [periplasm] + hydron [periplasm]. 5-Methylthio-D-ribose transport via proton symport (periplasm), no gene assigned.
- hydron [periplasm] + thymidine [periplasm] -> hydron [cytosol] + thymidine [cytosol]. thymidine transport in via proton symport (periplasm), encoded by KMDMHLFH_03066 or KMDMHLFH_02459.
- 3-hydroxypropionate [cytosol] + hydron [cytosol] -> 3-hydroxypropionate [periplasm] + hydron [periplasm]. 3-hydroxypropionate transport via proton symport (periplasm), no gene assigned.
- hydron [periplasm] + uridine [periplasm] -> hydron [cytosol] + uridine [cytosol]. uridine transport in via proton symport (periplasm), encoded by KMDMHLFH_02471.
- D-fructofuranuronate [periplasm] + hydron [periplasm] <-> D-fructofuranuronate [cytosol] + hydron [cytosol]. D-fructuronate transport via proton symport, reversible (periplasm), encoded by GAP.
- trans-3-coumarate [periplasm] + hydron [periplasm] <-> trans-3-coumarate [cytosol] + hydron [cytosol]. 3-hydroxycinnamic acid transport via proton symport, reversible (periplasm), encoded by GAP.
- 3-(3-hydroxyphenyl)propanoate [periplasm] + hydron [periplasm] <-> 3-(3-hydroxyphenyl)propanoate [cytosol] + hydron [cytosol]. 3-(3-hydroxyphenyl)propionate transport via proton symport, reversible (periplasm), encoded by GAP.
- N-(4-aminobenzoyl)-L-glutamate [periplasm] + hydron [periplasm] <-> N-(4-aminobenzoyl)-L-glutamate [cytosol] + hydron [cytosol]. p-aminobenzoyl glutamate:H+ symporter, encoded by GAP.
- N-acetyl-beta-neuraminate [periplasm] + hydron [periplasm] -> N-acetyl-beta-neuraminate [cytosol] + hydron [cytosol]. N-acetylneuraminate proton symport (periplasm), encoded by KMDMHLFH_03460.
- adenosine [periplasm] + hydron [periplasm] -> adenosine [cytosol] + hydron [cytosol]. adenosine transport in via proton symport (periplasm), encoded by KMDMHLFH_03066 or KMDMHLFH_02459.
- L-aspartate(1-) [periplasm] + hydron [periplasm] -> L-aspartate(1-) [cytosol] + hydron [cytosol]. L-aspartate transport in via proton symport (periplasm), encoded by KMDMHLFH_04391.
- L-aspartate(1-) [periplasm] + succinate(2-) [cytosol] <-> L-aspartate(1-) [cytosol] + succinate(2-) [periplasm]. succinate:aspartate antiporter (periplasm), encoded by KMDMHLFH_04454 or KMDMHLFH_04409 or KMDMHLFH_00633.
- L-aspartate(1-) [periplasm] <-> L-aspartate(1-) [cytosol]. L-aspartate uptake via facillitated diffusion, encoded by KMDMHLFH_01317.
- fumarate(2-) [periplasm] + succinate(2-) [cytosol] <-> fumarate(2-) [cytosol] + succinate(2-) [periplasm]. succinate:fumarate antiporter (periplasm), encoded by KMDMHLFH_04409 or KMDMHLFH_00633 or KMDMHLFH_04454.
- fumarate(2-) [periplasm] <-> fumarate(2-) [cytosol]. fumarate transport via diffusion in (periplasm), encoded by KMDMHLFH_01317.
- succinate(2-) [cytosol] + L-tartrate(2-) [periplasm] <-> succinate(2-) [periplasm] + L-tartrate(2-) [cytosol]. Tartrate/succinate antiporter (periplasm), encoded by KMDMHLFH_03307.
- 3 hydron [periplasm] + succinate(2-) [periplasm] -> 3 hydron [cytosol] + succinate(2-) [cytosol]. Succintate transport via proton symport (3 H) (periplasm), encoded by KMDMHLFH_04409 or KMDMHLFH_04454.
- citrate(3-) [periplasm] + succinate(2-) [cytosol] -> citrate(3-) [cytosol] + succinate(2-) [periplasm]. Citrate transport via succinate antiport (periplasm), encoded by KMDMHLFH_00624.
- citrate(3-) [cytosol] + hydron [periplasm] -> citrate(3-) [periplasm] + hydron [cytosol]. citrate transport out via proton antiport (periplasm), no gene assigned.
- (S)-malate(2-) [periplasm] + succinate(2-) [cytosol] <-> (S)-malate(2-) [cytosol] + succinate(2-) [periplasm]. succinate:malate antiporter (periplasm), encoded by KMDMHLFH_04454 or KMDMHLFH_04409 or KMDMHLFH_00633.
- hydron [periplasm] + (S)-malate(2-) [cytosol] -> hydron [cytosol] + (S)-malate(2-) [periplasm]. L-malate transport out via proton antiport (periplasm), no gene assigned.
- 2 hydron [periplasm] + (S)-malate(2-) [periplasm] -> 2 hydron [cytosol] + (S)-malate(2-) [cytosol]. Malate transport via proton symport (2 H) (periplasm), encoded by KMDMHLFH_03782.
- 3 hydron [periplasm] + (S)-malate(2-) [periplasm] -> 3 hydron [cytosol] + (S)-malate(2-) [cytosol]. Malate transport via proton symport (3 H) (periplasm), encoded by KMDMHLFH_04409 or KMDMHLFH_04454.
- succinate(2-) [cytosol] + D-tartrate(2-) [periplasm] <-> succinate(2-) [periplasm] + D-tartrate(2-) [cytosol]. succinate:D-tartrate antiporter (periplasm), encoded by KMDMHLFH_04409.
- succinate(2-) [periplasm] <-> succinate(2-) [cytosol]. succinate transport via diffusion in (periplasm), encoded by KMDMHLFH_01317.
- L-aspartate(1-) [periplasm] + 2 hydron [periplasm] -> L-aspartate(1-) [cytosol] + 2 hydron [cytosol]. Aspartate transport via proton symport (2 H) (periplasm), encoded by KMDMHLFH_03782.
- L-aspartate(1-) [periplasm] + 3 hydron [periplasm] -> L-aspartate(1-) [cytosol] + 3 hydron [cytosol]. L-asparate transport via proton symport (3 H) (periplasm), encoded by KMDMHLFH_04454 or KMDMHLFH_04409.
- 2'-deoxyguanosine [periplasm] + hydron [periplasm] -> 2'-deoxyguanosine [cytosol] + hydron [cytosol]. deoxyguanosine transport in via proton symport (periplasm), encoded by KMDMHLFH_03066.
- 2'-deoxyinosine [periplasm] + hydron [periplasm] -> 2'-deoxyinosine [cytosol] + hydron [cytosol]. deoxyinosine transport in via proton symport (periplasm), encoded by KMDMHLFH_03066.
- 2'-deoxyuridine [periplasm] + hydron [periplasm] -> 2'-deoxyuridine [cytosol] + hydron [cytosol]. deoxyuridine transport in via proton symport (periplasm), encoded by KMDMHLFH_02459 or KMDMHLFH_03066.
- alpha-D-galactose [periplasm] + hydron [periplasm] -> alpha-D-galactose [cytosol] + hydron [cytosol]. D-galactose transport in via proton symport (periplasm), encoded by KMDMHLFH_03045.
- fumarate(2-) [periplasm] + 2 hydron [periplasm] -> fumarate(2-) [cytosol] + 2 hydron [cytosol]. Fumarate transport via proton symport (2 H) (periplasm), encoded by KMDMHLFH_03782.
- fumarate(2-) [periplasm] + 3 hydron [periplasm] -> fumarate(2-) [cytosol] + 3 hydron [cytosol]. Fumarate transport via proton symport (3 H) (periplasm), encoded by KMDMHLFH_04454 or KMDMHLFH_04409 or KMDMHLFH_00633.
- cytidine [periplasm] + hydron [periplasm] -> cytidine [cytosol] + hydron [cytosol]. cytidine transport in via proton symport (periplasm), encoded by KMDMHLFH_02459 or KMDMHLFH_03066.
- 2'-deoxyadenosine [periplasm] + hydron [periplasm] -> 2'-deoxyadenosine [cytosol] + hydron [cytosol]. deoxyadenosine transport in via proton symport (periplasm), encoded by KMDMHLFH_02459 or KMDMHLFH_03066.
- 2'-deoxycytidine [periplasm] + hydron [periplasm] -> 2'-deoxycytidine [cytosol] + hydron [cytosol]. deoxycytidine transport in via proton symport (periplasm), encoded by KMDMHLFH_02459 or KMDMHLFH_03066.
- cadaverine(2+) [cytosol] + hydron [periplasm] + L-lysinium(1+) [periplasm] -> cadaverine(2+) [periplasm] + hydron [cytosol] + L-lysinium(1+) [cytosol]. Lysine/Cadaverine antiporter (periplasm), encoded by KMDMHLFH_04419.
- hydron [periplasm] + L-lysinium(1+) [cytosol] -> hydron [cytosol] + L-lysinium(1+) [periplasm]. L-lysine transport out via proton antiport (cytoplasm to periplasm), encoded by KMDMHLFH_03019 or KMDMHLFH_00953.
- ATP(4-) [cytosol] + H2O [cytosol] + L-lysinium(1+) [periplasm] -> ADP(3-) [cytosol] + hydron [cytosol] + L-lysinium(1+) [cytosol] + phosphate [cytosol]. L-lysine transport via ABC system (periplasm) (EC 3.6.3.21), encoded by KMDMHLFH_02389 and KMDMHLFH_02387 and KMDMHLFH_02391 and KMDMHLFH_02388.
- hydron [periplasm] + L-lysinium(1+) [periplasm] -> hydron [cytosol] + L-lysinium(1+) [cytosol]. L-lysine transport in via proton symport (periplasm), encoded by KMDMHLFH_02238.
- enterobactin [cytosol] + hydron [periplasm] -> enterobactin [periplasm] + hydron [cytosol]. enterochelin transport (secretion), encoded by KMDMHLFH_00603.
- hydron [periplasm] + 1,4-butanediammonium [periplasm] -> hydron [cytosol] + 1,4-butanediammonium [cytosol]. putrescine transport in via proton symport, encoded by KMDMHLFH_00697 or KMDMHLFH_02115.
- L-ornithinium(1+) [cytosol] + 1,4-butanediammonium [periplasm] <-> L-ornithinium(1+) [periplasm] + 1,4-butanediammonium [cytosol]. putrescine/ornithine antiporter (periplasm), encoded by KMDMHLFH_00697.
- ATP(4-) [cytosol] + H2O [cytosol] + L-ornithinium(1+) [periplasm] -> ADP(3-) [cytosol] + hydron [cytosol] + L-ornithinium(1+) [cytosol] + phosphate [cytosol]. ornithine transport via ABC system (periplasm) (EC 3.6.3.21), encoded by KMDMHLFH_02388 and KMDMHLFH_02389 and KMDMHLFH_02387 and KMDMHLFH_02391.
- L-argininium(1+) [periplasm] + L-ornithinium(1+) [cytosol] <-> L-argininium(1+) [cytosol] + L-ornithinium(1+) [periplasm]. arginine/ornithine antiporter (periplasm), encoded by KMDMHLFH_01628.
- agmatinium(2+) [cytosol] + L-argininium(1+) [periplasm] <-> agmatinium(2+) [periplasm] + L-argininium(1+) [cytosol]. Arginine/agmatine antiport (periplasm), encoded by KMDMHLFH_04402.
- L-argininium(1+) [cytosol] + hydron [periplasm] -> L-argininium(1+) [periplasm] + hydron [cytosol]. L-arginine transport out via proton antiport (cytoplasm to periplasm), encoded by KMDMHLFH_03019.
- L-argininium(1+) [periplasm] + ATP(4-) [cytosol] + H2O [cytosol] -> ADP(3-) [cytosol] + L-argininium(1+) [cytosol] + hydron [cytosol] + phosphate [cytosol]. L-arginine transport via ABC system (periplasm) (EC 3.6.3.21), encoded by (KMDMHLFH_02389 and KMDMHLFH_02387 and KMDMHLFH_02391 and KMDMHLFH_02388) or (KMDMHLFH_00943 and KMDMHLFH_00939 and KMDMHLFH_00942 and KMDMHLFH_00941 and KMDMHLFH_00940).
- hydron [periplasm] + (R)-lipoic acid [periplasm] -> hydron [cytosol] + (R)-lipoic acid [cytosol]. Lipoate transport via proton symport (periplasm), no gene assigned.
- hydron [periplasm] + shikimate [periplasm] -> hydron [cytosol] + shikimate [cytosol]. shikimate transport in via proton symport (periplasm), encoded by KMDMHLFH_02032.
- hydron [periplasm] + melibiose [periplasm] -> hydron [cytosol] + melibiose [cytosol]. melibiose transport in via symport (periplasm), encoded by KMDMHLFH_00400.
- hydron [periplasm] + melibiose [cytosol] -> hydron [cytosol] + melibiose [periplasm]. melibiose transport in via antiport (periplasm), encoded by KMDMHLFH_01589.
- hydron [periplasm] + L-rhamnopyranose [periplasm] -> hydron [cytosol] + L-rhamnopyranose [cytosol]. L-rhamnose transport via proton symport (periplasm), encoded by KMDMHLFH_04187.
- hydron [periplasm] + inosine [periplasm] -> hydron [cytosol] + inosine [cytosol]. inosine transport in via proton symport (periplasm), encoded by KMDMHLFH_03066 or KMDMHLFH_02471 or KMDMHLFH_02459.
- hydron [periplasm] + inosine [cytosol] -> hydron [cytosol] + inosine [periplasm]. inosine transport out via proton antiport (perisplasm), encoded by KMDMHLFH_03934.
- hydron [periplasm] + L-lyxopyranose [periplasm] -> hydron [cytosol] + L-lyxopyranose [cytosol]. L-Lyxose transport via proton symport (periplasm), encoded by KMDMHLFH_04187.
- hydron [periplasm] + lactose [cytosol] -> hydron [cytosol] + lactose [periplasm]. Lactose transport via proton aniport (periplasm), encoded by KMDMHLFH_01589 or KMDMHLFH_02252.
- hydron [periplasm] + lactose [periplasm] -> hydron [cytosol] + lactose [cytosol]. Lactose transport via proton symport (periplasm), encoded by KMDMHLFH_00400.
- D-glucopyranose [periplasm] + hydron [periplasm] -> D-glucopyranose [cytosol] + hydron [cytosol]. D-glucose transport in via proton symport (periplasm), encoded by KMDMHLFH_03045.
- hydron [periplasm] + 7H-xanthine [periplasm] -> hydron [cytosol] + 7H-xanthine [cytosol]. xanthine transport in via proton symport (periplasm), encoded by KMDMHLFH_02983 or KMDMHLFH_03904 or KMDMHLFH_02988.
- 7H-xanthine [periplasm] <-> 7H-xanthine [cytosol]. xanthine reversible transport (periplasm), no gene assigned.
- guanine [periplasm] + hydron [periplasm] -> guanine [cytosol] + hydron [cytosol]. guanine transport in via proton symport (periplasm), encoded by KMDMHLFH_03904.
- guanine [periplasm] <-> guanine [cytosol]. Guanine transport via diffusion (periplasm), encoded by KMDMHLFH_02985 or KMDMHLFH_04376.
- formate [periplasm] + hydron [periplasm] -> formate [cytosol] + hydron [cytosol]. formate transport via proton symport (uptake only, periplasm), encoded by KMDMHLFH_00994.
- formate [cytosol] -> formate [periplasm]. formate transport via diffusion (cytoplasm to periplasm), encoded by KMDMHLFH_00994.
- hydron [periplasm] + manganese(2+) [periplasm] -> hydron [cytosol] + manganese(2+) [cytosol]. manganese (Mn+2) transport in via proton symport (periplasm), encoded by KMDMHLFH_02458.
- manganese(2+) [cytosol] -> manganese(2+) [periplasm]. manganese transport in via permease (no H+), encoded by KMDMHLFH_01839.
- hydron [periplasm] + L-homoserine [cytosol] -> hydron [cytosol] + L-homoserine [periplasm]. L-homoserineserine efflux via proton symport, encoded by KMDMHLFH_00890 or KMDMHLFH_04088.
- hydron [periplasm] + uracil [periplasm] -> hydron [cytosol] + uracil [cytosol]. uracil transport in via proton symport (periplasm), encoded by KMDMHLFH_02545 or KMDMHLFH_01080.
- uracil [cytosol] -> uracil [periplasm]. uracil export via facillitated diffusion (periplasm), no gene assigned.
- guanosine [periplasm] + hydron [periplasm] -> guanosine [cytosol] + hydron [cytosol]. guanosine transport in via proton symport (periplasm), encoded by KMDMHLFH_03066.
- guanosine [cytosol] + hydron [periplasm] -> guanosine [periplasm] + hydron [cytosol]. guanosine transport out via proton antiport (periplasm), encoded by KMDMHLFH_03934.
- 2,3-diaminopropionate [periplasm] + hydron [periplasm] -> 2,3-diaminopropionate [cytosol] + hydron [cytosol]. 2,3-diaminopropionate transport in via proton symport, no gene assigned.
- glycine betaine [periplasm] + hydron [periplasm] -> glycine betaine [cytosol] + hydron [cytosol]. Glycine betaine transport via proton symport (periplasm), encoded by KMDMHLFH_04397.
- glycine betaine [cytosol] + hydron [periplasm] -> glycine betaine [periplasm] + hydron [cytosol]. Glycine betaine transport via proton antiport (periplasm), encoded by KMDMHLFH_01953.
- ATP(4-) [cytosol] + glycine betaine [periplasm] + H2O [cytosol] -> ADP(3-) [cytosol] + glycine betaine [cytosol] + hydron [cytosol] + phosphate [cytosol]. Glycine betaine transport via ABC system (periplasm), encoded by (KMDMHLFH_02214 and KMDMHLFH_02212 and KMDMHLFH_02213 and KMDMHLFH_02211) or (KMDMHLFH_02750 and KMDMHLFH_02752 and KMDMHLFH_02751).
- D-galactonate [periplasm] + hydron [periplasm] -> D-galactonate [cytosol] + hydron [cytosol]. D-galactonate transport via proton symport (periplasm), encoded by KMDMHLFH_03958.
- hydron [periplasm] + D-serine [periplasm] -> hydron [cytosol] + D-serine [cytosol]. D-serine transport in via proton symport (periplasm), encoded by KMDMHLFH_04532.
- hydron [periplasm] + L-threonine zwitterion [cytosol] -> hydron [cytosol] + L-threonine zwitterion [periplasm]. L-threonine efflux transport via proton antiport (periplasm), encoded by KMDMHLFH_00890 or KMDMHLFH_04087.
- ATP(4-) [cytosol] + H2O [cytosol] + L-threonine zwitterion [periplasm] -> ADP(3-) [cytosol] + hydron [cytosol] + phosphate [cytosol] + L-threonine zwitterion [cytosol]. L-threonine transport via ABC system (periplasm), encoded by KMDMHLFH_03706 and KMDMHLFH_03705 and KMDMHLFH_03710 and KMDMHLFH_03707 and KMDMHLFH_03704.
- sodium(1+) [periplasm] + L-threonine zwitterion [periplasm] -> sodium(1+) [cytosol] + L-threonine zwitterion [cytosol]. L-threonine  via sodium symport (periplasm), encoded by KMDMHLFH_03333.
- hydron [periplasm] + L-threonine zwitterion [periplasm] -> hydron [cytosol] + L-threonine zwitterion [cytosol]. L-threonine reversible transport via proton symport (periplasm), encoded by KMDMHLFH_03361.
- 2 hydron [periplasm] + orotate [periplasm] -> 2 hydron [cytosol] + orotate [cytosol]. Orotate transport via proton symport (2 H) (periplasm), encoded by KMDMHLFH_03782.
- 2 hydron [periplasm] + (R)-malate(2-) [periplasm] -> 2 hydron [cytosol] + (R)-malate(2-) [cytosol]. D-Malate transport via proton symport (2 H) (periplasm), encoded by KMDMHLFH_03782.
- choline [periplasm] + hydron [periplasm] -> choline [cytosol] + hydron [cytosol]. choline transport via proton symport (periplasm), encoded by KMDMHLFH_00389.
- choline [cytosol] + hydron [periplasm] -> choline [periplasm] + hydron [cytosol]. choline transport via proton antiport (periplasm), encoded by KMDMHLFH_01953.
- ATP(4-) [cytosol] + choline [periplasm] + H2O [cytosol] -> ADP(3-) [cytosol] + choline [cytosol] + hydron [cytosol] + phosphate [cytosol]. choline transport via ABC system (periplasm), encoded by KMDMHLFH_02212 and KMDMHLFH_02211 and KMDMHLFH_02214 and KMDMHLFH_02213.
- glycine [periplasm] + hydron [periplasm] -> glycine [cytosol] + hydron [cytosol]. glycine transport in via proton symport (periplasm), encoded by KMDMHLFH_04532.
- glycine [cytosol] <-> glycine [periplasm]. glycine transport via facillitated diffusion, encoded by KMDMHLFH_04209.
- glycine [periplasm] + sodium(1+) [periplasm] -> glycine [cytosol] + sodium(1+) [cytosol]. glycine transport in via sodium symport (periplasm), encoded by KMDMHLFH_00015.
- L-alanine [periplasm] + hydron [periplasm] -> L-alanine [cytosol] + hydron [cytosol]. L-alanine transport in via proton symport (periplasm), encoded by KMDMHLFH_04532 or KMDMHLFH_04417.
- L-alanine [cytosol] -> L-alanine [periplasm]. L-alanine export via facilited diffusion, encoded by KMDMHLFH_02741.
- L-alanine [periplasm] + ATP(4-) [cytosol] + H2O [cytosol] -> ADP(3-) [cytosol] + L-alanine [cytosol] + hydron [cytosol] + phosphate [cytosol]. L-alanine transport via ABC system (periplasm), encoded by KMDMHLFH_03704 and KMDMHLFH_03706 and KMDMHLFH_03705 and KMDMHLFH_03710 and KMDMHLFH_03707.